Path2Models BMID000000140540: Taurine and hypotaurine metabolism
Organism: Alkalilimnicola ehrlichei (strain MLHE-1)
4 reactions and 13 genes.
The model assigns no subsystems; reactions are grouped by the KEGG pathway of their KEGG reaction, so a group may be only a fragment of its pathway. Arrows are two-way because the pipeline did not curate directions.

- H2O + NAD(+) + L-glutamate <-> H(+) + NADH(2-) + NH4(+) + 2-oxoglutarate in the intracellular. L-glutamate:NAD+ oxidoreductase (deaminating) (EC 1.4.1.2, 1.4.1.3, 1.4.1.4), encoded by Mlg_2779 or Mlg_2123 or Mlg_1087 or Mlg_2763 or Mlg_2764 or MetaCyc_GHAX_2835_MONOMER.
- taurine + (5-L-Glutamyl)-peptide <-> a peptide + 5-Glutamyl-taurine in the intracellular. (5-L-glutamyl)-peptide:taurine 5-glutamyltransferase (EC 2.3.2.2), encoded by Mlg_0917 or Mlg_2047 or Mlg_2514 or Mlg_2654.
- acetyl phosphate(2-) + ADP <-> acetate + ATP in the intracellular. ATP:acetate phosphotransferase (EC 2.7.2.1, 2.7.2.15), encoded by Mlg_2377 or MetaCyc_GHAX_2429_MONOMER.
- CoA + acetyl phosphate(2-) <-> acetyl-CoA(4-) + phosphate in the intracellular. acetyl-CoA:phosphate acetyltransferase (EC 2.3.1.8), encoded by MetaCyc_GHAX_2430_MONOMER.